Phenylalanine metabolism in Enterococcus faecalis B1851
Subsystem of AGORA2 Enterococcus faecalis B1851, a genome-scale metabolic model of Enterococcus faecalis B1851, version 2.01. It holds 11 reactions and 14 genes.

- D-Erythrose 4-phosphate + H2O + Phosphoenolpyruvate → 2-Dehydro-3-deoxy-D-arabino-heptonate 7-phosphate + phosphate in the cytosol. 3-deoxy-D-arabino-heptulosonate 7-phosphate synthetase (EC 4.1.2.15), encoded by SO5_RS12250 and unknown genes.
- 2-Dehydro-3-deoxy-D-arabino-heptonate 7-phosphate → 3-Dehydroquinate + phosphate in the cytosol. 3-dehydroquinate synthase (EC 4.2.3.4), encoded by SO5_RS12255.
- 3-Dehydroquinate → 3-Dehydroshikimate + H2O in the cytosol. 3-dehydroquinate dehydratase, irreversible (EC 4.2.1.10), encoded by SO5_RS13050.
- 3-Dehydroshikimate + H+ + NADPH ⇌ NADP+ + Shikimate in the cytosol. shikimate dehydrogenase (EC 1.1.1.25), encoded by SO5_RS12245.
- ATP + Shikimate → ADP + H+ + Shikimate 5-phosphate in the cytosol. shikimate kinase (EC 2.7.1.71), encoded by 1157381.3.1513_1.peg.
- Phosphoenolpyruvate + Shikimate 5-phosphate ⇌ 5-O-(1-Carboxyvinyl)-3-phosphoshikimate + phosphate in the cytosol. 3-phosphoshikimate 1-carboxyvinyltransferase (EC 2.5.1.19), encoded by 1157381.3.1512.peg.
- 5-O-(1-Carboxyvinyl)-3-phosphoshikimate → chorismate + phosphate in the cytosol. chorismate synthase (EC 4.2.3.5), encoded by 1157381.3.1510.peg.
- chorismate → Prephenate in the cytosol. chorismate mutase (EC 5.4.99.5), encoded by 1157381.3.1032_10.peg or 1157381.3.241_10.peg or 1157381.3.2808_10.peg.
- L-Arogenate + Oxaloacetate ⇌ L-aspartate + Prephenate in the cytosol. L-arogenate:2-oxoglutarate aminotransferase (EC 2.6.1.57), encoded by 1157381.3.157_21.peg or 1157381.3.2221_21.peg or 1157381.3.866_21.peg.
- H+ + Prephenate → CO2 + H2O + keto-phenylpyruvate in the cytosol. prephenate dehydratase (EC 4.2.1.51), encoded by 1157381.3.1514_13.peg.
- 2-Oxoglutarate + L-phenylalanine ⇌ L-glutamate + keto-phenylpyruvate in the cytosol. Phenylalanine Transaminase (EC 2.6.1.1, 2.6.1.42, 2.6.1.5, 2.6.1.57, 2.6.1.58, 2.6.1.9), encoded by 1157381.3.157_21.peg or 1157381.3.2221_21.peg or 1157381.3.866_21.peg.